Histidine metabolism in Chlamydia gallinacea 08-1274/3
Subsystem of KBase model GCF_000471025.2, a genome-scale metabolic model of Chlamydia gallinacea 08-1274/3. It holds 4 reactions.
The model file names no subsystems; reactions are grouped by the subsystem or pathway that their identifiers have in BiGG, VMH, KEGG or MetaCyc, so a group may be only a fragment of its pathway.

- H+ + 4-Imidazolone-5-propanoate => H2O + Urocanate in the cytosol. 4,5-Dihydro-4-oxo-5-imidazolepropanoate hydro-lyase (EC 4.2.1.49), no gene assigned.
- NH3 + Urocanate => L-Histidine in the cytosol. L-histidine ammonia-lyase (urocanate-forming) (EC 4.3.1.3), no gene assigned.
- CO2 + NH3 + L-Glutamate => H2O + 2 H+ + N-Carbamyl-L-glutamate in the cytosol. N-carbamyl-L-glutamate amidohydrolase (EC 3.5.1.87), no gene assigned.
- H+ + N-Carbamyl-L-glutamate => H2O + Hydantoin-propionate in the cytosol. rxn03329, no gene assigned.